Drug metabolism - other enzymes in Gardnerella vaginalis
Subsystem of 2702.521 (emmamglass/bacterialvaginosis_interactions), a genome-scale metabolic model of Gardnerella vaginalis. It holds 6 reactions and 5 genes.
The model file names no subsystems; reactions are grouped by the subsystem or pathway that their identifiers have in BiGG, VMH, KEGG or MetaCyc, so a group may be only a fragment of its pathway.
Gene identifiers with a prefix, such as atm:ANT_25940, appear to be sequence matches in KEGG and can belong to other species.

reaction | equation | compartment | EC | gene rule | PMID
rxn11757_c: 5-fluorouridine:phosphate alpha-D-ribosyltransferase | Ribose 1-phosphate + 5-FU => 5-Fluorouridine + Phosphate | cytosol | 2.4.2.3 | atm:ANT_25940 | -
rxn11766_c: 6-Methylthiopurine 5'-Monophosphate Ribonucleotide:Diphosphate Phospho-D-Ribosyltransferase | 6-Methylmercaptopurine + PRPP <=> 6-Methylthioinosine-5'-monophosphate + PPi + H+ | cytosol | 2.4.2.8 | gvg:HMPREF0421_20441 | -
rxn11765_c: 6-Thioinosine 5'-Monophosphate:Diphosphate Phospho-D-Ribosyltransferase | Mercaptopurine + PRPP <=> 6-Thioinosine 5'-monophosphate + PPi + H+ | cytosol | 2.4.2.8 | gvg:HMPREF0421_20441 | -
rxn11768_c: 6-thioinosine 5'-monophosphate:NAD+ oxidoreductase | 6-Thioinosine 5'-monophosphate + H2O + NAD <=> 6-Thioxanthine 5'-monophosphate + NADH + H+ | cytosol | 1.1.1.205 | gvg:HMPREF0421_20943 or gvh:HMPREF9231_0768 | -
rxn11772_c: 6-Thioxanthine 5'-Monophosphate:L-Glutamine Amido-Ligase (Amp-Forming) | 6-Thioxanthine 5'-monophosphate + H2O + ATP + L-Glutamine <=> 6-Thioguanosine monophosphate + PPi + AMP + L-Glutamate + 3 H+ | cytosol | 6.3.5.2 | gvh:HMPREF9231_0973 | -
rxn11773_c: 6-Thioguanosine Monophosphate:Diphosphate Phospho-D-Ribosyltransferase | Thioguanine + PRPP <=> PPi + H+ + 6-Thioguanosine monophosphate | cytosol | 2.4.2.8 | gvg:HMPREF0421_20441 | -

Genes: gvh:HMPREF9231_0973, atm:ANT_25940, gvg:HMPREF0421_20943, gvh:HMPREF9231_0768, gvg:HMPREF0421_20441